AGORA 1.03 Lactobacillus jensenii 1153: Peptide metabolism
Organism: Lactobacillus jensenii 1153
18 reactions and 2 genes.

1. Hydrolysis of L-alanyl-L-aspartate (ALAASP1c)
   L-alanyl-L-aspartate + H2O <=> L-alanine + L-aspartate(1-)  (cytosol)
   Genes: g.1482.peg.655 or g.1482.peg.959

2. Hydrolysis of L-alanyl-L-glutamine (ALAGLN1c)
   L-alanyl-L-glutamine + H2O <=> L-alanine + L-glutamine  (cytosol)
   Genes: g.1482.peg.655 or g.1482.peg.959

3. Hydrolysis of L-alanyl-L-glutamate (ALAGLU1c)
   L-alanyl-L-glutamate + H2O <=> L-alanine + L-glutamate(1-)  (cytosol)
   Genes: g.1482.peg.655 or g.1482.peg.959

4. Hydrolysis of L-alanylglycine (ALAGLY1c)
   L-alanylglycine + H2O <=> L-alanine + Glycine  (cytosol)
   Genes: g.1482.peg.655 or g.1482.peg.959

5. Hydrolysis of L-alanyl-L-histidine (ALAHIS1c)
   L-alanyl-L-histidine + H2O <=> L-alanine + L-histidine  (cytosol)
   Genes: g.1482.peg.655 or g.1482.peg.959

6. Hydrolysis of L-alanyl-L-leucine (ALALEU1c)
   L-alanyl-L-leucine + H2O <=> L-alanine + L-leucine  (cytosol)
   Genes: g.1482.peg.655 or g.1482.peg.959

7. Hydrolysis of L-alanyl-L-threonine (ALATHR1c)
   L-alanyl-L-threonine + H2O <=> L-alanine + L-threonine  (cytosol)
   Genes: g.1482.peg.655 or g.1482.peg.959

8. Hydrolysis of L-methionyl-L-alanine (METALA1c)
   H2O + L-methionyl-L-alanine <=> L-alanine + L-methionine  (cytosol)
   Genes: g.1482.peg.655 or g.1482.peg.959

9. Hydrolysis of Glycyl-L-methionine (GLYMET1c)
   Glycyl-L-methionine + H2O <=> Glycine + L-methionine  (cytosol)
   Genes: g.1482.peg.655 or g.1482.peg.959

10. Hydrolysis of Glycyl-L-asparagine (GLYASN1c)
   Glycyl-L-asparagine + H2O <=> L-asparagine + Glycine  (cytosol)
   Genes: g.1482.peg.655 or g.1482.peg.959

11. Hydrolysis of Glycyl-L-aspartate (GLYASP1c)
   Glycyl-L-aspartate + H2O <=> L-aspartate(1-) + Glycine  (cytosol)
   Genes: g.1482.peg.655 or g.1482.peg.959

12. Hydrolysis of Glycyl-L-glutamine (GLYGLN1c)
   Glycyl-L-glutamine + H2O <=> L-glutamine + Glycine  (cytosol)
   Genes: g.1482.peg.655 or g.1482.peg.959

13. Hydrolysis of Glycyl-L-glutamate (GLYGLU1c)
   Glycyl-L-glutamate + H2O <=> L-glutamate(1-) + Glycine  (cytosol)
   Genes: g.1482.peg.655 or g.1482.peg.959

14. Hydrolysis of Glycylleucine (GLYLEUHYDROc), EC 3.4.11.2
   Glycylleucine + H2O <=> Glycine + L-leucine  (cytosol)
   Genes: g.1482.peg.655 or g.1482.peg.959

15. Hydrolysis of Glycylphenylalanine (GLYPHEHYc), EC 3.4.11.2, 3.4.13
   Glycylphenylalanine + H2O <=> Glycine + L-phenylalanine  (cytosol)
   Genes: g.1482.peg.655 or g.1482.peg.959

16. Hydrolysis of Prolylglycine (GLYPROPRO1c), EC 3.4.13.18
   Glycylproline + H2O <=> Glycine + L-proline  (cytosol)
   Genes: g.1482.peg.655 or g.1482.peg.959

17. Hydrolysis of Glycyl-L-tyrosine (GLYTYR1c)
   Glycyl-L-tyrosine + H2O <=> Glycine + L-tyrosine  (cytosol)
   Genes: g.1482.peg.655 or g.1482.peg.959

18. Gly-Cys aminopeptidase (AMPTASEGC)
   Gly-Cys + H2O => L-cysteine + Glycine  (cytosol)
   Genes: g.1482.peg.655 or g.1482.peg.959

Genes: g.1482.peg.655, g.1482.peg.959